Ubiquinone and other terpenoid-quinone biosynthesis in Bifidobacterium breve UCC2003 NCIMB8807
Subsystem of AGORA2 Bifidobacterium breve UCC2003 NCIMB8807, a genome-scale metabolic model of Bifidobacterium breve UCC2003 NCIMB8807, version 2.01. It holds 20 reactions and 2 genes.

reaction | equation | compartment | EC | gene rule | PMID
CHRPL: Chorismate pyruvate lyase | chorismate → 4-hydroxybenzoate + Pyruvate | cytosol | 4.1.3.40 | - | -
HBZOPT: Hydroxybenzoate octaprenyltransferase | 4-hydroxybenzoate + all-trans-Octaprenyl diphosphate → 3-Octaprenyl-4-hydroxybenzoate + Diphosphate | cytosol | 2.5.1.39 | - | -
OPHBDC: Octaprenyl-hydroxybenzoate decarboxylase | 3-Octaprenyl-4-hydroxybenzoate + H+ → 2-Octaprenylphenol + CO2 | cytosol | 4.1.1.- | - | -
OPHHX3: 2-Octaprenylphenol hydroxylase (anaerobic) | 2-Octaprenylphenol + 2 ATP + 3 H2O + NAD+ → 2-Octaprenyl-6-hydroxyphenol + 2 ADP + 3 H+ + NADH + 2 phosphate | cytosol | - | - | -
OHPHM: 2-octaprenyl-6-hydroxyphenol methylase | 2-Octaprenyl-6-hydroxyphenol + S-Adenosyl-L-methionine → 2-Octaprenyl-6-methoxyphenol + S-Adenosyl-L-homocysteine + H+ | cytosol | 2.1.1.222, 2.1.1.64 | - | -
OMPHHX3: 2-octaprenyl-6-methoxyphenol hydroxylase (anaerobic) | 2-Octaprenyl-6-methoxyphenol + 2 ATP + 3 H2O + NAD+ → 2-Octaprenyl-6-methoxy-1,4-benzoquinol + 2 ADP + 3 H+ + NADH + 2 phosphate | cytosol | 1.14.13.- | - | -
OMBZLM: 2-Octaprenyl-6-methoxy-benzoquinol methylase | 2-Octaprenyl-6-methoxy-1,4-benzoquinol + S-Adenosyl-L-methionine → 2-Octaprenyl-3-methyl-6-methoxy- 1,4-benzoquinol + S-Adenosyl-L-homocysteine + H+ | cytosol | 2.1.1.201 | - | -
OMMBLHX3: 2-Octaprenyl-3-methyl-6-methoxy-1,4-benzoquinol hydroxylase (anaerobic) | 2-Octaprenyl-3-methyl-6-methoxy- 1,4-benzoquinol + 2 ATP + 3 H2O + NAD+ → 2-Octaprenyl-3-methyl-5-hydroxy-6-methoxy-1,4-benzoquinol + 2 ADP + 3 H+ + NADH + 2 phosphate | cytosol | 1.14.13.- | - | -
DMQMT: 3-Dimethylubiquinonol 3-methyltransferase | 2-Octaprenyl-3-methyl-5-hydroxy-6-methoxy-1,4-benzoquinol + S-Adenosyl-L-methionine → S-Adenosyl-L-homocysteine + H+ + Ubiquinol-8 | cytosol | 2.1.1.64 | - | -
AMMQT7rev: S-adenosylmethione:2-demthylmenaquinone methyltransferase (menaquinone 7), reversed | S-Adenosyl-L-homocysteine + H+ + Menaquinone 7 → 2-Demethylmenaquinone 7 + S-Adenosyl-L-methionine | cytosol | 2.1.1.163 | - | -
DHNAOT7: 1,4-dihydroxy-2-naphthoate polyprenyltransferase | 2-Demethylmenaquinone 7 + CO2 + NADH + Diphosphate → 1,4-Dihydroxy-2-naphthoate + all-trans-Heptaprenyl diphosphate + NAD+ | cytosol | 2.5.1.74 | - | -
DHNAOPT: 1,4-dihydroxy-2-naphthoate octaprenyltransferase (EC 2.5.1.74) | 1,4-Dihydroxy-2-naphthoate + Phytyl diphosphate ⇌ CO2 + Demethylphylloquinone + H+ + Diphosphate | cytosol | 2.5.1.74 | 326426.7.peg.1707 | -
DHNAOT: 1,4-dihydroxy-2-naphthoate octaprenyltransferase | 1,4-Dihydroxy-2-naphthoate + all-trans-Octaprenyl diphosphate → 2-Demethylmenaquinone 8 + CO2 + H+ + Diphosphate | cytosol | - | 326426.4.1691.peg | -
AMMQT8r: S-adenosylmethione:2-demthylmenaquinone methyltransferase (menaquinone 8) | 2-Demethylmenaquinone 8 + S-Adenosyl-L-methionine ⇌ S-Adenosyl-L-homocysteine + H+ + Menaquinone 8 | cytosol | - | - | -
DHNAOT4: 1,4-dihydroxy-2-naphthoate octaprenyltransferase | 1,4-Dihydroxy-2-naphthoate + H+ + all-trans-Octaprenyl diphosphate → 2-Demethylmenaquinol 8 + CO2 + Diphosphate | cytosol | 2.5.1.74 | 326426.7.peg.1707 | -
2S6HCC: 2 succinyl 6 hydroxy 2 4 cyclohexadiene 1 carboxylate synthase | 2-Oxoglutarate + H+ + Isochorismate ⇌ 2-Succinyl-6-hydroxy-2,4-cyclohexadiene-1-carboxylate + CO2 + Pyruvate | cytosol | 4.2.99.20, 2.2.1.9 | - | -
SUCBZS: O-succinylbenzoate-CoA synthase | 2-Succinyl-6-hydroxy-2,4-cyclohexadiene-1-carboxylate → H2O + o-Succinylbenzoate | cytosol | 4.2.1.- | - | -
SUCBZL: o-succinylbenzoate-CoA ligase | ATP + CoA + o-Succinylbenzoate → AMP + Diphosphate + O-Succinylbenzoyl-CoA | cytosol | 6.2.1.26 | - | -
NPHS: naphthoate synthase | O-Succinylbenzoyl-CoA → CoA + 1,4-Dihydroxy-2-naphthoate | cytosol | 4.1.3.36 | - | -
ICHORS: isochorismate synthase | chorismate ⇌ Isochorismate | cytosol | 5.4.99.6 | - | -

Genes: 326426.7.peg.1707, 326426.4.1691.peg